Gut microbiome atlas model msp_0063: Reactions with no subsystem (part 1 of 3)
Organism: Bacteroides clarus (metagenomic species pangenome msp_0063)
574 reactions.

reaction | equation | compartment | EC | gene rule | PMID
rxn00014: Ferrocytochrome-c:hydrogen-peroxide oxidoreductase | H2O2 + 2 H+ + 2 Cytochrome c2+ → 2 H2O + 2 Cytochrome c3+ | cytosol | 1.11.1.5 | - | -
rxn00031: Raffinose:raffinose alpha-D-galactosyltransferase | 2 Melitose ⇌ Sucrose + 1F-alpha-D-Galactosylraffinose | cytosol | 2.4.1.166 | - | -
rxn07221: NDP-glucose:D-fructose 2-alpha-D-glucosyltransferase | D-Fructose + NDP-glucose ⇌ Sucrose + NDP | cytosol | 2.4.1.13 | - | -
rxn00047: 4-(4-Deoxy-beta-D-gluc-4-enuronosyl)-D-galacturonate lyase | 4-(4-Deoxy-beta-D-gluc-4-enuronosyl)-D-galacturonate → 2 5-Dehydro-4-deoxy-D-glucuronate | cytosol | 4.2.2.6 | - | -
rxn00059: Benzenediol:oxygen oxidoreductase | O2 + 4 H+ + 4 Benzenediol → 2 H2O + 4 Quinol | cytosol | 1.10.3.2 | - | -
rxn00067: CoA:NAD+ oxidoreductase | NADH + H+ + CoA-disulfide → NAD + 2 CoA | cytosol | 1.8.1.14 | - | -
rxn00106: Triphosphate phosphohydrolase | Phosphate + PPi → H2O + Triphosphate | cytosol | 3.6.1.25, 3.6.1.1 | - | -
rxn00104: ATP:polyphosphate phosphotransferase | ADP + H+ + Triphosphate → ATP + PPi | cytosol | 2.7.4.1 | - | -
rxn10052: adenylate kinase (Inorganic triphosphate) | AMP + H+ + Triphosphate ⇌ ADP + PPi | cytosol | 2.7.4.3 | - | -
rxn00135: (S)-Lactate adenylohydrolase | H2O + P1,P2-Bis(5'-adenosyl) triphosphate ⇌ ADP + AMP | cytosol | 3.6.1.29 | - | -
rxn00273: Acetyl-CoA:glycine C-acetyltransferase | CoA + 2-Amino-acetoacetate → Acetyl-CoA + Glycine | cytosol | 2.3.1.29 | - | -
rxn01133: Acetyl-CoA:maltose O-acetyltransferase | Acetyl-CoA + Maltose → CoA + Acetyl-maltose | cytosol | 2.3.1.79 | - | -
rxn01379: Acetyl-CoA:kanamycin-B N6'-acetyltransferase | Acetyl-CoA + Bekanamycin → CoA + H+ + N6'-Acetylkanamycin-B | cytosol | 2.3.1.82 | - | -
rxn01998: dTDP-4-acetamido-4,6-dideoxy-D-glucose:2-oxoglutarate | CoA + 2-Oxoglutarate + H+ + dTDP-4-acetamido-4,6-dideoxy-D-glucose ⇌ Acetyl-CoA + L-Glutamate + dTDP-4-oxo-6-deoxy-D-glucose | cytosol | 2.6.1.33 | - | -
rxn02199: Acetyl-CoA:chloramphenicol O3-acetyltransferase | Acetyl-CoA + Chloramphenicol → CoA + Chloramphenicol 3-acetate | cytosol | 2.3.1.28 | - | -
rxn05833: Acyl-CoA:acetate CoA-transferase | Acetate + Acyl-CoA ⇌ Acetyl-CoA + Alkanate | cytosol | 2.8.3.8 | - | -
rxn06190: Acyl-CoA:beta-D-galactoside 6-acetyltransferase | Acetyl-CoA + beta-D-Galactoside → CoA + 6-Acetyl-beta-D-galactoside | cytosol | 2.3.1.18 | - | -
rxn06673: Acetyl-CoA:carbon-dioxide ligase (ADP-forming) | Acetyl-CoA + Carboxybiotin-carboxyl-carrier protein → Malonyl-CoA + Holo-[carboxylase] | cytosol | 6.4.1.2 | - | -
Biomass_Bacteria | 54.613 H2O + 59.98 ATP + 0.001787 NAD + 4.5e-05 NADH + 0.000335 NADPH + 0.000112 NADP + 0.000168 CoA + 0.01128 NH3 + 0.000223 FAD + 0.000223 Pyridoxal phosphate + 0.000223 S-Adenosyl-L-methionine + 0.000279 Acetyl-CoA + 0.2557 L-Glutamate + 0.000223 Heme + 0.003008 Mn2+ + 0.5953 Glycine + 0.003008 Zn2+ + 0.4991 L-Alanine + 0.2091 GTP + 0.3334 L-Lysine + 0.2342 L-Aspartate + 0.000223 GSH + 0.00376 Sulfate + 0.2874 L-Arginine + 0.1298 CTP + 0.2557 L-Glutamine + 0.2097 L-Serine + 0.000223 TPP + 0.003008 Cu2+ + 0.1493 L-Methionine + 0.1401 UTP + 0.004512 Ca2+ + 0.05523 L-Tryptophan + 0.18 L-Phenylalanine + 0.134 L-Tyrosine + 3.1e-05 Malonyl-CoA + 9.8e-05 Succinyl-CoA + 0.08899 L-Cysteine + 0.000223 Tetrahydrofolate + 0.004512 Cl- + 0.4378 L-Leucine + 0.02481 dATP + 0.03327 Putrescine + 0.0921 L-Histidine + 0.000223 5-10-Methylenetetrahydrofolate + 0.2148 L-Proline + 0.2342 L-Asparagine + 0.003008 Co2+ + 0.4119 L-Valine + 0.2465 L-Threonine + 0.000223 10-Formyltetrahydrofolate + 0.000223 Chorismate + 0.000223 Riboflavin + 0.02561 dGTP + 0.007519 Mg + 0.006744 Spermidine + 0.2823 L-Isoleucine + 0.000223 5-Methyltetrahydrofolate + 0.02561 dCTP + 0.02481 TTP + 0.000223 Siroheme + 5.5e-05 Bactoprenyl diphosphate + 0.006767 Fe2+ + 0.006767 fe3 + 0.001345 two linked disacharide tripeptide murein units (uncrosslinked, middle of chain) + 0.000605 two disacharide linked murein units, tripeptide crosslinked tetrapeptide (A2pm->D-ala) (middle of chain) + 0.005381 two linked disacharide tetrapeptide murein units (uncrosslinked, middle of chain) + 0.005448 two disacharide linked murein units, tetrapeptide corsslinked tetrapeptide (A2pm->D-ala) (middle of chain) + 0.000673 three disacharide linked murein units (tetrapeptide crosslinked tetrapeptide (A2pm->D-ala) & tetrapeptide corsslinked tetrapeptide (A2pm->D-ala)) (middle of chain) → 59.81 ADP + 58.8062 Phosphate + 0.7498 PPi + 59.81 H+ + Biomass | cytosol | - | - | -
rxn06672: biotin-carboxyl-carrier-protein:carbon-dioxide ligase (ADP-forming) | ATP + H2CO3 + Holo-[carboxylase] ⇌ ADP + Phosphate + H+ + Carboxybiotin-carboxyl-carrier protein | cytosol | 6.3.4.14 | - | -
rxn06699: Acetyl-CoA:heparan-alpha-D-glucosaminide N-acetyltransferase | Acetyl-CoA + Heparan sulfate alpha-D-glucosaminide ⇌ CoA + Heparan sulfate N-acetyl-alpha-D-glucosaminide | cytosol | 2.3.1.78 | - | -
rxn08607: D-glucose O-acetyltransferase | Acetyl-CoA + D-Glucose → CoA + 6-Acetyl-D-glucose | cytosol | 2.3.1.79 | - | -
rxn08733: Acetyl-CoA:hexanoate-CoA transferase | Acetyl-CoA + Hexanoate ⇌ Acetate + Hexanoyl-CoA | cytosol | 2.8.3.8 | - | -
rxn09265: Spermidine acetyltransferase (N8) | Acetyl-CoA + Spermidine → CoA + H+ + N8-Acetylspermidine | cytosol | 2.3.1.57 | - | -
rxn09949: Spermidine acetyltransferase (spermine) | 2 Acetyl-CoA + Spermine → 2 CoA + 2 H+ + N1,N12-Diacetylspermine | cytosol | 2.3.1.57 | - | -
rxn14279: acetyl-CoA:phosphinothricin N-acetyltransferase | Acetyl-CoA + Phosphinothricin ⇌ CoA + N-Acetylphinothricin | cytosol | 2.3.1.183 | - | -
rxn01210: 10-Formyltetrahydrofolate:L-glutamate ligase (ADP-forming) | ATP + L-Glutamate + 10-Formyltetrahydrofolate → ADP + Phosphate + H+ + 10-Formyl-THF-L-glutamate | cytosol | 6.3.2.12, 6.3.2.17 | - | -
rxn06882: 10-Formyltetrahydrofolyl L-glutamate:L-glutamate gamma-ligase | ATP + L-Glutamate + 10-Formyl-THF-L-glutamate → ADP + Phosphate + H+ + 10-Formyl-THF-polyglutamate | cytosol | 6.3.2.17 | - | -
rxn02339: 4-Hydroxy-L-glutamate:2-oxoglutarate aminotransferase | 2-Oxoglutarate + 4-Hydroxy-L-glutamate ⇌ L-Glutamate + 4-Hydroxy-2-oxoglutarate | cytosol | 2.6.1.23, 2.6.1.1 | - | -
rxn05760: L-Glutamate:ferredoxin oxidoreductase (transaminating) | 2 L-Glutamate + Oxidizedferredoxin ⇌ 2-Oxoglutarate + L-Glutamine + 2 H+ + Reducedferredoxin | cytosol | 1.4.7.1 | - | -
rxn05794: Oxalosuccinate:NADP+ oxidoreductase (decarboxylating) | NADPH + CO2 + 2-Oxoglutarate → NADP + 2 H+ + Oxalosuccinate | cytosol | 1.1.1.42 | - | -
rxn05939: 2-oxoglutarate synthase (rev) | CO2 + H+ + Succinyl-CoA + Reducedferredoxin ⇌ CoA + 2-Oxoglutarate + Oxidizedferredoxin | cytosol | 1.2.7.3 | - | -
rxn11732 | NADH + 2-Oxoglutarate + H+ → NAD + 2-Hydroxyglutarate | cytosol | 1.1.1.95 | - | -
rxn11943: D-Lysine:2-oxoglutarate aminotransferase | 2-Oxoglutarate + D-Lysine ⇌ L-Glutamate + 2-Oxo-6-aminocaproate | cytosol | 2.6.1.21 | - | -
rxn05937: Ferredoxin:NADP+ oxidoreductase | NADP + H+ + Reducedferredoxin ⇌ NADPH + Oxidizedferredoxin | cytosol | 1.18.1.2 | - | -
rxn05938 | CoA + Pyruvate + Oxidizedferredoxin → CO2 + Acetyl-CoA + H+ + Reducedferredoxin | cytosol | 1.2.7.1 | - | -
rxn05940: 2-oxobutanoate:ferredoxin 2-oxidoreductase (CoA-propionylating) | CoA + 2-Oxobutyrate + Oxidizedferredoxin ⇌ CO2 + H+ + Propionyl-CoA + Reducedferredoxin | cytosol | 1.2.7.1, 1.2.7.2 | - | -
rxn07193: 3-(indol-3-yl)pyruvate:ferredoxin oxidoreductase | CO2 + H+ + S-2-(Indol-3-yl)acetyl-CoA + Reducedferredoxin → CoA + Indolepyruvate + Oxidizedferredoxin | cytosol | 1.2.7.8 | - | -
rxn04286 | dTDP-4-oxo-6-deoxy-D-glucose ⇌ dTDP-3-oxo-6-deoxy-D-glucose | cytosol | - | - | -
rxn03094: Glycodeoxycholate amidohydrolase | H2O + Glycodeoxycholate ⇌ Glycine + Deoxycholate | cytosol | 3.5.1.24 | - | -
rxn08133: aminopeptidase (pro-gly) | H2O + L-Prolinylglycine ⇌ Glycine + L-Proline | cytosol | 3.4.11.2 | - | -
rxn09499: glycine-cleavage complex (lipoamide), mitochondrial | Glycine + H+ + Lipoamide ⇌ CO2 + S-aminomethyldihydrolipoamide | cytosol | 1.4.4.2 | - | -
rxn09498: glycine-cleavage system (lipoamide) irreversible, mitochondrial | Tetrahydrofolate + S-aminomethyldihydrolipoamide ⇌ NH3 + 5-10-Methylenetetrahydrofolate + Dihydrolipoamide | cytosol | 2.1.2.10 | - | -
rxn00909: 5-Methyltetrahyfrofolate:(acceptor) oxidoreductase | 5-10-Methylenetetrahydrofolate + FADH2 ⇌ FAD + 5-Methyltetrahydrofolate | cytosol | 1.5.1.20, 1.7.99.5 | - | -
rxn11007: TMDSf | 5-10-Methylenetetrahydrofolate + dUMP + FMNH2 ⇌ FMN + Tetrahydrofolate + dTMP | cytosol | 2.1.1.45 | - | -
rxn10951: PDH2 | CoA + Pyruvate + FMN + H+ → CO2 + Acetyl-CoA + FMNH2 | cytosol | 1.2.7.1 | - | -
rxn00685: 5,6,7,8-Tetrahydrofolate:NAD+ oxidoreductase | NAD + Tetrahydrofolate → NADH + 3 H+ + Folate | cytosol | 1.5.1.3 | - | -
rxn00687: 5,6,7,8-Tetrahydrofolate:NADP+ oxidoreductase | NADP + Tetrahydrofolate → NADPH + 3 H+ + Folate | cytosol | 1.5.1.3 | - | -
rxn01241: Dihydrolipoamide:NAD+ oxidoreductase | NAD + Dihydrolipoamide ⇌ NADH + H+ + Lipoamide | cytosol | 1.8.1.4 | - | -
rxn01244: 3-methyl-2-oxobutanoate:[dihydrolipoyllysine-residue | H+ + 3-Methyl-2-oxobutanoate + Lipoamide → CO2 + S-(2-Methylpropionyl)-dihydrolipoamide | cytosol | 1.2.4.4 | - | -
rxn01245: 4-methyl-2-oxopentanoate:[dihydrolipoyllysine-residue | H+ + 4MOP + Lipoamide → CO2 + S-(3-Methylbutanoyl)-dihydrolipoamide | cytosol | 1.2.4.4 | - | -
rxn02950: (S)-3-Methyl-2-oxopentanoate:[dihydrolipoyllysine-residue | H+ + Lipoamide + 3MOP → CO2 + S-(2-Methylbutanoyl)-dihydrolipoamide | cytosol | 1.2.4.4 | - | -
rxn06031: 4-methyl-2-oxopentanoate:[dihydrolipoyllysine-residue | H+ + 4MOP + Lipoamide → CO2 + S-(3-Methylbutanoyl)-dihydrolipoamide-E | cytosol | 1.2.4.4 | - | -
rxn06621: (S)-3-Methyl-2-oxopentanoate:[dihydrolipoyllysine-residue | H+ + Lipoamide + 3MOP → CO2 + S-(2-Methylbutanoyl)-dihydrolipoamide-E | cytosol | 1.2.4.4 | - | -
rxn01873: Glutaryl-CoA:dihydrolipoamide S-succinyltransferase | Glutaryl-CoA + Dihydrolipoamide ⇌ CoA + S-Glutaryldihydrolipoamide | cytosol | 2.3.1.61 | - | -
rxn09631: thiazole phosphate synthesis (xylulose 5-phosphate), yeast-specific | Glycine + H+ + L-Cysteine + D-Xylulose5-phosphate + O-Acetyl-L-homoserine → 3 H2O + CO2 + NH3 + Pyruvate + Acetate + GABA + 4-Methyl-5--2-phosphoethyl-thiazole | cytosol | - | - | -
rxn00950: Cystathionine L-homocysteine-lyase (deaminating) | H2O + Cystathionine ⇌ NH3 + Pyruvate + Homocysteine | cytosol | 4.4.1.8 | - | -
rxn02185: 2-Acetolactate pyruvate-lyase (carboxylating) | TPP + ALCTT ⇌ Pyruvate + 2-Hydroxyethyl-ThPP | cytosol | 2.2.1.6 | - | -
rxn12707: 4-oxalcitromalate aldolase | 4-oxalcitromalate ⇌ Pyruvate + Oxaloacetate | cytosol | 4.1.3.17 | - | -
rxn90004 | Pyruvate + dCTP ⇌ Phosphoenolpyruvate + dCDP | cytosol | 2.7.1.40 | - | -
rxn00411: CTP:pyruvate O2-phosphotransferase | Phosphoenolpyruvate + CDP → Pyruvate + CTP | cytosol | 2.7.1.40 | - | -
rxn90005 | Pyruvate + TTP ⇌ Phosphoenolpyruvate + dTDP | cytosol | 2.7.1.40 | - | -
rxn00460: UTP:pyruvate O2-phosphotransferase | UDP + Phosphoenolpyruvate → Pyruvate + UTP | cytosol | 2.7.1.40 | - | -
rxn00556: UTP:D-fructose-6-phosphate 1-phosphotransferase | UTP + D-fructose-6-phosphate → UDP + D-fructose-1,6-bisphosphate | cytosol | 2.7.1.11 | - | -
rxn01347: UTP:Sedoheptulose 7-phosphate 1-phosphotransferase | UTP + Sedoheptulose7-phosphate → UDP + Sedoheptulose 1,7-bisphosphate | cytosol | 2.7.1.11 | - | -
rxn09486: UDP-N-acetylglucosamine diphosphorylase | UTP + N-Acetyl-D-glucosamine1-phosphate ⇌ PPi + UDP-N-acetyl-D-galactosamine | cytosol | 2.7.7.23 | - | -
rxn09340: UDP-N-acetyl-D-galactosamine pyrophosphohydrolase (periplasm) | H2O + UDP-N-acetyl-D-galactosamine → UMP + N-Acetyl-D-galactosamine 1-phosphate | cytosol | 3.6.1.45 | - | -
rxn03902: UDPMurAc(oyl-L-Ala-D-gamma-Glu-L-Lys-D-Ala-D-Ala):undecaprenyl- | Undecaprenylphosphate + UDP-N-acetylmuramoyl-L-alanyl-D-glutamyl-L-lysyl-D-alanyl-D-alanine ⇌ UMP + N-acetylmuramoyl-L-alanyl-D-glutamyl-L-lysyl-D-alanyl-D-alanine-diphosphoundecaprenol | cytosol | 2.7.8.13 | - | -
rxn03405: UDP-N-acetylglucosamine-N-acetylmuramyl-(pentapeptide)pyrophosphoryl-undecaprenol N-acetylglucosamine transferase | UDP-N-acetylglucosamine + N-acetylmuramoyl-L-alanyl-D-glutamyl-L-lysyl-D-alanyl-D-alanine-diphosphoundecaprenol ⇌ UDP + Undecaprenyl-diphospho-N-acetylmuramoyl-(N-acetylglucosamine)-L-alanyl-D-glutamyl-L-lysyl-D-alanyl-D-alanine | cytosol | 2.4.1.227 | - | -
rxn03406: Undecaprenyl-diphospho-N-acetylmuramoyl-(N-acetylglucosamine)- | ATP + NH3 + Undecaprenyl-diphospho-N-acetylmuramoyl-(N-acetylglucosamine)-L-alanyl-D-glutamyl-L-lysyl-D-alanyl-D-alanine → ADP + Phosphate + H+ + Undecaprenyl-diphospho-N-acetylmuramoyl-(N-acetylglucosamine)-L-alanyl-D-glutaminyl-L-lysyl-D-alanyl-D-alanine | cytosol | 6.3.1.2 | - | -
rxn08035: N-acetyl-D-galactosamine 1-phosphatase (periplasm) | H2O + N-Acetyl-D-galactosamine 1-phosphate → Phosphate + H+ + N-Acetyl-D-chondrosamine | cytosol | 3.1.3.10 | - | -
rxn00517: ITP:pyruvate O2-phosphotransferase | Phosphoenolpyruvate + IDP → Pyruvate + ITP | cytosol | 2.7.1.40 | - | -
rxn00557: ITP:D-fructose-6-phosphate 1-phosphotransferase | ITP + D-fructose-6-phosphate → IDP + D-fructose-1,6-bisphosphate | cytosol | 2.7.1.11 | - | -
rxn08067: adentylate kinase (ITP) | AMP + ITP ⇌ ADP + IDP | cytosol | 2.7.4.3 | - | -
rxn01348: ITP:Sedoheptulose 7-phosphate 1-phosphotransferase | ITP + Sedoheptulose7-phosphate → IDP + Sedoheptulose 1,7-bisphosphate | cytosol | 2.7.1.11 | - | -
rxn06239: N-Acylneuraminate 9-phosphate pyruvate-lyase | H2O + Phosphoenolpyruvate + N-Acyl-D-mannosamine 6-phosphate → Phosphate + H+ + N-Acylneuraminate 9-phosphate | cytosol | 2.5.1.57 | - | -
rxn00554: CTP:D-fructose-6-phosphate 1-phosphotransferase | CTP + D-fructose-6-phosphate → CDP + D-fructose-1,6-bisphosphate | cytosol | 2.7.1.11 | - | -
rxn01346: CTP:Sedoheptulose 7-phosphate 1-phosphotransferase | CTP + Sedoheptulose7-phosphate → CDP + Sedoheptulose 1,7-bisphosphate | cytosol | 2.7.1.11 | - | -
rxn01892: CTP:N-acylneuraminate cytidylyltransferase | CTP + N-Acylneuraminate → PPi + CMP-N-acylneuraminate | cytosol | 2.7.7.43 | - | -
rxn08306: CDP-diacylglycerol synthetase (n-C12:0) | CTP + 1,2-didodecanoyl-sn-glycerol 3-phosphate ⇌ PPi + CDP-1,2-didodecanoylglycerol | cytosol | 2.7.7.41 | - | -
rxn09108: Phosphatidylglycerol synthase (n-C12:0) | Glycerol-3-phosphate + CDP-1,2-didodecanoylglycerol ⇌ CMP + Phosphatidylglycerophosphate didodecanoyl | cytosol | 2.7.8.5 | - | -
rxn09101: phosphatidylglycerol phosphate phosphatase (n-C14:0) | H2O + Phosphatidylglycerophosphate didodecanoyl → Phosphate + H+ + Phosphatidylglycerol didodecanoyl | cytosol | 3.1.3.27 | - | -
rxn09205: Phosphatidylserine syntase (n-C12:0) | L-Serine + CDP-1,2-didodecanoylglycerol → CMP + H+ + phosphatidylserine didodecanoyl | cytosol | 2.7.8.8 | - | -
rxn09197: Phosphatidylserine decarboxylase (n-C12:0) | 2 H+ + phosphatidylserine didodecanoyl ⇌ CO2 + phosphatidylethanolamine didodecanoyl | cytosol | 4.1.1.65 | - | -
rxn08307: CDP-diacylglycerol synthetase (n-C14:0) | CTP + 1,2-ditetradecanoyl-sn-glycerol 3-phosphate ⇌ PPi + CDP-1,2-ditetradecanoylglycerol | cytosol | 2.7.7.41 | - | -
rxn09109: Phosphatidylglycerol synthase (n-C14:0) | Glycerol-3-phosphate + CDP-1,2-ditetradecanoylglycerol ⇌ CMP + Phosphatidylglycerophosphate ditetradecanoyl | cytosol | 2.7.8.5 | - | -
rxn09102: phosphatidylglycerol phosphate phosphatase (n-C14:0) | H2O + Phosphatidylglycerophosphate ditetradecanoyl → Phosphate + H+ + Phosphatidylglycerol ditetradecanoyl | cytosol | 3.1.3.27 | - | -
rxn09206: Phosphatidylserine syntase (n-C14:0) | L-Serine + CDP-1,2-ditetradecanoylglycerol → CMP + H+ + phosphatidylserine ditetradecanoyl | cytosol | 2.7.8.8 | - | -
rxn09198: Phosphatidylserine decarboxylase (n-C14:0) | 2 H+ + phosphatidylserine ditetradecanoyl ⇌ CO2 + phosphatidylethanolamine ditetradecanoyl | cytosol | 4.1.1.65 | - | -
rxn08308: CDP-diacylglycerol synthetase (n-C14:1) | CTP + 1,2-ditetradec-7-enoyl-sn-glycerol 3-phosphate ⇌ PPi + CDP-1,2-ditetradec-7-enoylglycerol | cytosol | 2.7.7.41 | - | -
rxn09110: Phosphatidylglycerol synthase (n-C14:1) | Glycerol-3-phosphate + CDP-1,2-ditetradec-7-enoylglycerol ⇌ CMP + Phosphatidylglycerophosphate ditetradec-7-enoyl | cytosol | 2.7.8.5 | - | -
rxn09103: phosphatidylglycerol phosphate phosphatase (n-C14:1) | H2O + Phosphatidylglycerophosphate ditetradec-7-enoyl → Phosphate + H+ + Phosphatidylglycerol ditetradec-7-enoyl | cytosol | 3.1.3.27 | - | -
rxn09207: Phosphatidylserine syntase (n-C14:1) | L-Serine + CDP-1,2-ditetradec-7-enoylglycerol → CMP + H+ + phosphatidylserine ditetradec-7-enoyl | cytosol | 2.7.8.8 | - | -
rxn09199: Phosphatidylserine decarboxylase (n-C14:1) | 2 H+ + phosphatidylserine ditetradec-7-enoyl ⇌ CO2 + phosphatidylethanolamine ditetradec-7-enoyl | cytosol | 4.1.1.65 | - | -
rxn08309: CDP-diacylglycerol synthetase (n-C16:0) | CTP + 1,2-dihexadecanoyl-sn-glycerol 3-phosphate ⇌ PPi + CDP-1,2-dihexadecanoylglycerol | cytosol | 2.7.7.41 | - | -
rxn09111: Phosphatidylglycerol synthase (n-C16:0) | Glycerol-3-phosphate + CDP-1,2-dihexadecanoylglycerol → CMP + Phosphatidylglycerophosphate dihexadecanoyl | cytosol | 2.7.8.5 | - | -
rxn09104: phosphatidylglycerol phosphate phosphatase (n-C16:0) | H2O + Phosphatidylglycerophosphate dihexadecanoyl → Phosphate + H+ + Phosphatidylglycerol dihexadecanoyl | cytosol | 3.1.3.27 | - | -
rxn09208: Phosphatidylserine syntase (n-C16:0) | L-Serine + CDP-1,2-dihexadecanoylglycerol → CMP + H+ + phosphatidylserine dihexadecanoyl | cytosol | 2.7.8.8 | - | -
rxn09200: Phosphatidylserine decarboxylase (n-C16:0) | 2 H+ + phosphatidylserine dihexadecanoyl ⇌ CO2 + phosphatidylethanolamine dihexadecanoyl | cytosol | 4.1.1.65 | - | -
rxn08310: CDP-diacylglycerol synthetase (n-C16:1) | CTP + 1,2-dihexadec-9-enoyl-sn-glycerol 3-phosphate ⇌ PPi + CDP-1,2-dihexadec-9-enoylglycerol | cytosol | 2.7.7.41 | - | -
rxn09112: Phosphatidylglycerol synthase (n-C16:1) | Glycerol-3-phosphate + CDP-1,2-dihexadec-9-enoylglycerol ⇌ CMP + Phosphatidylglycerophosphate dihexadec-9-enoyl | cytosol | 2.7.8.5 | - | -
rxn09105: phosphatidylglycerol phosphate phosphatase (n-C16:1) | H2O + Phosphatidylglycerophosphate dihexadec-9-enoyl → Phosphate + H+ + Phosphatidylglycerol dihexadec-9-enoyl | cytosol | 3.1.3.27 | - | -
rxn08207: cyclopropane fatty acid synthase (Phosphatidylglycerol, n-C16:0) | 2 S-Adenosyl-L-methionine + Phosphatidylglycerol dihexadec-9-enoyl → 2 S-Adenosyl-homocysteine + 2 H+ + cyclopropane phosphatidylglycerol dihexadec-9,10-cyclo-anoyl | cytosol | 2.1.1.79 | - | -
rxn02776: S-Adenosyl-L-methionine:uroporphyrin-III C-methyltransferase | 2 S-Adenosyl-L-methionine + 2 H+ + Uroporphyrin III ⇌ 2 S-Adenosyl-homocysteine + Sirohydrochlorin | cytosol | 2.1.1.107 | - | -
rxn04046: S-adenosyl-L-methionine:cobalt-factor-II C20-methyltransferase | S-Adenosyl-L-methionine + Cobalt-precorrin 2 ⇌ S-Adenosyl-homocysteine + H+ + Cobalt-precorrin 3 | cytosol | 2.1.1.151 | - | -
rxn09557: uroporphyrinogen methyltransferase | 2 S-Adenosyl-L-methionine + UroporphyrinogenIII ⇌ 2 S-Adenosyl-homocysteine + 4 H+ + Sirohydrochlorin | cytosol | 2.1.1.107 | - | -
rxn12221: sirohydrochlorin ferrochelatase | Fe2+ + Sirohydrochlorin ⇌ 2 H+ + Siroheme | cytosol | - | - | -
rxn09209: Phosphatidylserine syntase (n-C16:1) | L-Serine + CDP-1,2-dihexadec-9-enoylglycerol → CMP + H+ + phosphatidylserine dihexadec-9-enoyl | cytosol | 2.7.8.8 | - | -
rxn09201: Phosphatidylserine decarboxylase (n-C16:1) | 2 H+ + phosphatidylserine dihexadec-9-enoyl ⇌ CO2 + phosphatidylethanolamine dihexadec-9enoyl | cytosol | 4.1.1.65 | - | -
rxn08206: cyclopropane fatty acid synthase (Phosphatidylethanolamine, n-C16:0) | 2 S-Adenosyl-L-methionine + phosphatidylethanolamine dihexadec-9enoyl → 2 S-Adenosyl-homocysteine + 3 H+ + cyclopropane phosphatidylethanolamine dihexadec-9,10-cyclo-anoyl | cytosol | 2.1.1.79 | - | -
rxn08311: CDP-diacylglycerol synthetase (n-C18:0) | CTP + 1,2-dioctadecanoyl-sn-glycerol 3-phosphate ⇌ PPi + CDP-1,2-dioctadecanoylglycerol | cytosol | 2.7.7.41 | - | -
rxn09113: Phosphatidylglycerol synthase (n-C18:0) | Glycerol-3-phosphate + CDP-1,2-dioctadecanoylglycerol ⇌ CMP + Phosphatidylglycerophosphate dioctadecanoyl | cytosol | 2.7.8.5 | - | -
rxn09106: phosphatidylglycerol phosphate phosphatase (n-C18:0) | H2O + Phosphatidylglycerophosphate dioctadecanoyl → Phosphate + H+ + Phosphatidylglycerol dioctadecanoyl | cytosol | 3.1.3.27 | - | -
rxn09210: Phosphatidylserine syntase (n-C18:0) | L-Serine + CDP-1,2-dioctadecanoylglycerol → CMP + H+ + phosphatidylserine dioctadecanoyl | cytosol | 2.7.8.8 | - | -
rxn09202: Phosphatidylserine decarboxylase (n-C18:0) | 2 H+ + phosphatidylserine dioctadecanoyl ⇌ CO2 + phosphatidylethanolamine dioctadecanoyl | cytosol | 4.1.1.65 | - | -
rxn08312: CDP-diacylglycerol synthetase (n-C18:1) | CTP + 1,2-dioctadec-11-enoyl-sn-glycerol 3-phosphate ⇌ PPi + CDP-1,2-dioctadec-11-enoylglycerol | cytosol | 2.7.7.41 | - | -
rxn09114: Phosphatidylglycerol synthase (n-C18:1) | Glycerol-3-phosphate + CDP-1,2-dioctadec-11-enoylglycerol ⇌ CMP + Phosphatidylglycerophosphate dioctadec-11-enoyl | cytosol | 2.7.8.5 | - | -
rxn09107: phosphatidylglycerol phosphate phosphatase (n-C18:1) | H2O + Phosphatidylglycerophosphate dioctadec-11-enoyl → Phosphate + H+ + Phosphatidylglycerol dioctadec-11-enoyl | cytosol | 3.1.3.27 | - | -
rxn08209: cyclopropane fatty acid synthase (Phosphatidylglycerol, n-C18:0) | 2 S-Adenosyl-L-methionine + Phosphatidylglycerol dioctadec-11-enoyl → 2 S-Adenosyl-homocysteine + 2 H+ + cyclopropane phosphatidylglycerol dioctadec-11,12-cyclo-anoyl | cytosol | 2.1.1.79 | - | -
rxn09211: Phosphatidylserine syntase (n-C18:1) | L-Serine + CDP-1,2-dioctadec-11-enoylglycerol → CMP + H+ + phosphatidylserine dioctadec-11-enoyl | cytosol | 2.7.8.8 | - | -
rxn09203: Phosphatidylserine decarboxylase (n-C18:1) | 2 H+ + phosphatidylserine dioctadec-11-enoyl ⇌ CO2 + phosphatidylethanolamine dioctadec-11-enoyl | cytosol | 4.1.1.65 | - | -
rxn08208: cyclopropane fatty acid synthase (Phosphatidylethanolamine, n-C18:0) | 2 S-Adenosyl-L-methionine + phosphatidylethanolamine dioctadec-11-enoyl → 2 S-Adenosyl-homocysteine + 3 H+ + cyclopropane phosphatidylethanolamine dioctadec-11,12-cyclo-anoyl | cytosol | 2.1.1.79 | - | -
rxn09237: ribonucleoside-triphosphate reductase (CTP) (flavodoxin) | CTP + flavodoxin (reduced) ⇌ H2O + dCTP + flavodoxin (oxidized) | cytosol | - | - | -
rxn08519: flavodoxin reductase (NADPH) | NADPH + H+ + flavodoxin (oxidized) ⇌ NADP + flavodoxin (reduced) | cytosol | 1.18.1.2 | - | -
rxn09235: ribonucleoside-triphosphate reductase (ATP) (flavodoxin) | ATP + flavodoxin (reduced) ⇌ H2O + dATP + flavodoxin (oxidized) | cytosol | - | - | -
rxn90003 | H+ + dATP + 3-Phosphoglycerate ⇌ dADP + 1,3-Bisphospho-D-glycerate | cytosol | 2.7.2.3 | - | -
rxn90002 | H+ + 3-Phosphoglycerate + dGTP ⇌ 1,3-Bisphospho-D-glycerate + dGDP | cytosol | 2.7.2.3 | - | -
rxn09616: mevalonate kinase (ctp) | CTP + Mevalonic acid → CDP + 5-phosphomevalonate | cytosol | 2.7.1.36 | - | -
rxn10003: phosphopantothenate-cysteine ligase | CTP + L-Cysteine + 4-phosphopantothenate → Phosphate + H+ + CDP + (R)-4'-Phosphopantothenoyl-L-cysteine | cytosol | 6.3.2.5 | - | -
rxn10220: isoheptadecanoyl-phosphatidate cytidylyltransferase | CTP + 1,2-diisoheptadecanoyl-sn-glycerol 3-phosphate ⇌ PPi + CDP-1,2-diisoheptadecanoylglycerol | cytosol | 2.7.7.41 | - | -
rxn10226: isoheptadecanoyl-CDPdiacylglycerol-serine O-phosphatidyltransferase | L-Serine + CDP-1,2-diisoheptadecanoylglycerol → CMP + H+ + Diisoheptadecanoylphosphatidylserine | cytosol | 2.7.8.8 | - | -
rxn10259: isoheptadecanoyl-CDPdiacylglycerol:sn-glycerol-3-phosphate 3-phosphatidyltransferase | Glycerol-3-phosphate + CDP-1,2-diisoheptadecanoylglycerol → CMP + Diisoheptadecanoylphosphatidylglycerophosphate | cytosol | 2.7.8.5 | - | -
rxn10265: isoheptadecanoyl-Phosphatidylglycerophosphate phosphohydrolase | H2O + Diisoheptadecanoylphosphatidylglycerophosphate → Phosphate + H+ + Diisoheptadecanoylphosphatidylglycerol | cytosol | 3.1.3.27 | - | -
rxn10221: anteisoheptadecanoyl-phosphatidate cytidylyltransferase | CTP + 1,2-dianteisoheptadecanoyl-sn-glycerol 3-phosphate ⇌ PPi + CDP-1,2-dianteisoheptadecanoylglycerol | cytosol | 2.7.7.41 | - | -
rxn10227: anteisoheptadecanoyl-CDPdiacylglycerol-serine O-phosphatidyltransferase | L-Serine + CDP-1,2-dianteisoheptadecanoylglycerol → CMP + H+ + Dianteisoheptadecanoylphosphatidylserine | cytosol | 2.7.8.8 | - | -
rxn10260: anteisoheptadecanoyl-CDPdiacylglycerol:sn-glycerol-3-phosphate 3-phosphatidyltransferase | Glycerol-3-phosphate + CDP-1,2-dianteisoheptadecanoylglycerol → CMP + Dianteisoheptadecanoylphosphatidylglycerophosphate | cytosol | 2.7.8.5 | - | -
rxn10266: anteisoheptadecanoyl-Phosphatidylglycerophosphate phosphohydrolase | H2O + Dianteisoheptadecanoylphosphatidylglycerophosphate → Phosphate + H+ + Dianteisoheptadecanoylphosphatidylglycerol | cytosol | 3.1.3.27 | - | -
rxn10222: isotetradecanoyl-phosphatidate cytidylyltransferase | CTP + 1,2-diisotetradecanoyl-sn-glycerol 3-phosphate ⇌ PPi + CDP-1,2-diisotetradecanoylglycerol | cytosol | 2.7.7.41 | - | -
rxn10228: isotetradecanoyl-CDPdiacylglycerol-serine O-phosphatidyltransferase | L-Serine + CDP-1,2-diisotetradecanoylglycerol → CMP + H+ + Diisotetradecanoylphosphatidylserine | cytosol | 2.7.8.8 | - | -
rxn10261: isotetradecanoyl-CDPdiacylglycerol:sn-glycerol-3-phosphate 3-phosphatidyltransferase | Glycerol-3-phosphate + CDP-1,2-diisotetradecanoylglycerol → CMP + Diisotetradecanoylphosphatidylglycerophosphate | cytosol | 2.7.8.5 | - | -
rxn10267: isotetradecanoyl-Phosphatidylglycerophosphate phosphohydrolase | H2O + Diisotetradecanoylphosphatidylglycerophosphate → Phosphate + H+ + Diisotetradecanoylphosphatidylglycerol | cytosol | 3.1.3.27 | - | -
rxn10223: isopentadecanoyl-phosphatidate cytidylyltransferase | CTP + 1,2-diisopentadecanoyl-sn-glycerol 3-phosphate ⇌ PPi + CDP-1,2-diisopentadecanoylglycerol | cytosol | 2.7.7.41 | - | -
rxn10229: isopentadecanoyl-CDPdiacylglycerol-serine O-phosphatidyltransferase | L-Serine + CDP-1,2-diisopentadecanoylglycerol → CMP + H+ + Diisopentadecanoylphosphatidylserine | cytosol | 2.7.8.8 | - | -
rxn10262: isopentadecanoyl-CDPdiacylglycerol:sn-glycerol-3-phosphate 3-phosphatidyltransferase | Glycerol-3-phosphate + CDP-1,2-diisopentadecanoylglycerol → CMP + Diisopentadecanoylphosphatidylglycerophosphate | cytosol | 2.7.8.5 | - | -
rxn10268: isopentadecanoyl-Phosphatidylglycerophosphate phosphohydrolase | H2O + Diisopentadecanoylphosphatidylglycerophosphate → Phosphate + H+ + Diisopentadecanoylphosphatidylglycerol | cytosol | 3.1.3.27 | - | -
rxn10224: anteisopentadecanoyl-phosphatidate cytidylyltransferase | CTP + 1,2-dianteisopentadecanoyl-sn-glycerol 3-phosphate ⇌ PPi + CDP-1,2-dianteisopentadecanoylglycerol | cytosol | 2.7.7.41 | - | -
rxn10230: anteisopentadecanoyl-CDPdiacylglycerol-serine O-phosphatidyltransferase | L-Serine + CDP-1,2-dianteisopentadecanoylglycerol → CMP + H+ + Dianteisopentadecanoylphosphatidylserine | cytosol | 2.7.8.8 | - | -
rxn10263: anteisopentadecanoyl-CDPdiacylglycerol:sn-glycerol-3-phosphate 3-phosphatidyltransferase | Glycerol-3-phosphate + CDP-1,2-dianteisopentadecanoylglycerol → CMP + Dianteisopentadecanoylphosphatidylglycerophosphate | cytosol | 2.7.8.5 | - | -
rxn10269: anteisopentadecanoyl-Phosphatidylglycerophosphate phosphohydrolase | H2O + Dianteisopentadecanoylphosphatidylglycerophosphate → Phosphate + H+ + Dianteisopentadecanoylphosphatidylglycerol | cytosol | 3.1.3.27 | - | -
rxn10225: isohexadecanoyl-phosphatidate cytidylyltransferase | CTP + 1,2-diisohexadecanoyl-sn-glycerol 3-phosphate ⇌ PPi + CDP-1,2-diisohexadecanoylglycerol | cytosol | 2.7.7.41 | - | -
rxn10231: isohexadecanoyl-CDPdiacylglycerol-serine O-phosphatidyltransferase | L-Serine + CDP-1,2-diisohexadecanoylglycerol → CMP + H+ + Diisohexadecanoylphosphatidylserine | cytosol | 2.7.8.8 | - | -
rxn10264: isohexadecanoyl-CDPdiacylglycerol:sn-glycerol-3-phosphate 3-phosphatidyltransferase | Glycerol-3-phosphate + CDP-1,2-diisohexadecanoylglycerol → CMP + Diisohexadecanoylphosphatidylglycerophosphate | cytosol | 2.7.8.5 | - | -
rxn10270: isohexadecanoyl-Phosphatidylglycerophosphate phosphohydrolase | H2O + Diisohexadecanoylphosphatidylglycerophosphate → Phosphate + H+ + Diisohexadecanoylphosphatidylglycerol | cytosol | 3.1.3.27 | - | -
rxn03194: (S)-2-Aceto-2-hydroxybutanoate pyruvate-lyase (carboxylating) | 2-Oxobutyrate + 2-Hydroxyethyl-ThPP → TPP + 2-Aceto-2-hydroxybutanoate | cytosol | 2.2.1.6 | - | -
rxn04676: D-xylulose-5-phosphate:thiamin diphosphate | TPP + D-Xylulose5-phosphate ⇌ Glyceraldehyde3-phosphate + 2-(1,2-Dihydroxyethyl)-TPP | cytosol | 2.2.1.1, 2.2.1.3 | - | -
rxn04678: D-Sedoheptulose-7-phosphate:thiamin diphosphate | TPP + Sedoheptulose7-phosphate ⇌ ribose-5-phosphate + 2-(1,2-Dihydroxyethyl)-TPP | cytosol | 2.2.1.1 | - | -
rxn09632: thiamin diphosphatase, extracellular | 2 H2O + TPP → 2 Phosphate + 2 H+ + Thiamin | cytosol | 3.1.3.2 | - | -
rxn13741: proline oxidase | L-Proline + Ubiquinone-8 → H+ + 1-Pyrroline-5-carboxylate + Ubiquinol-8 | cytosol | 1.5.1.2 | - | -
rxn03095: Taurodeoxycholate amidohydrolase | H2O + Taurodeoxycholate ⇌ Taurine + Deoxycholate | cytosol | 3.5.1.24 | - | -
rxn00559: D-Mannose-6-phosphate ketol-isomerase | D-mannose-6-phosphate ⇌ D-fructose-6-phosphate | cytosol | 5.3.1.8 | - | -
rxn00551: Pyrophosphate:D-fructose-6-phosphate 1-phosphotransferase | PPi + D-fructose-6-phosphate → Phosphate + H+ + D-fructose-1,6-bisphosphate | cytosol | 2.7.1.90 | - | -
rxn00558: D-Glucose-6-phosphate ketol-isomerase | D-glucose-6-phosphate ⇌ D-fructose-6-phosphate | cytosol | 5.3.1.9 | - | -
rxn00585: trans-1,2-dihydrobenzene-1,2-diol:NADP+ oxidoreductase | NADP + trans-1,2-Dihydrobenzene-1,2-diol → NADPH + H+ + Catechol | cytosol | 1.3.1.20 | - | -
rxn00609: 1L-myo-Inositol-1-phosphate lyase (isomerizing) | Inositol 1-phosphate ⇌ D-glucose-6-phosphate | cytosol | 5.5.1.4 | - | -
rxn00622: Glycerophosphodiester glycerophosphohydrolase | H2O + Glycerophosphodiester → Alcohol + Glycerol-3-phosphate | cytosol | 3.1.4.46 | - | -
rxn12013: thiol-containing-reductant:hydroperoxide oxidoreductase | H2O + Alcohol + R-S-S-R → 2 RSH + ROOH | cytosol | 1.11.1.15 | - | -
rxn07199: thiol-containing-reductant:hydroperoxide oxidoreductase | 2 RSH + ROOH ⇌ H2O + ROH + R-S-S-R | cytosol | 1.11.1.15 | - | -
rxn05269: G3POA_BS | Glycerol-3-phosphate + 0.1 Palmitoyl-CoA + 0.03 strcoa + 0.03 Myristoyl-CoA + 0.07 fa11coa + 0.17 fa12coa + 0.01 fa1coa + 0.2 fa3coa + 0.34 fa4coa + 0.05 fa6coa ⇌ CoA + 0.01 1ag3p_BS | cytosol | 2.3.1.15 | - | -
rxn10410: glycerol-3-phosphate O-acyltransferase | Glycerol-3-phosphate + 0.1 Palmitoyl-CoA + 0.03 strcoa + 0.03 Myristoyl-CoA + 0.07 Iso-C17:0 CoA + 0.17 Anteiso-C17:0 CoA + 0.01 Iso-C14:0 CoA + 0.2 Iso-C15:0 CoA + 0.34 Anteiso-C15:0 CoA + 0.05 Iso-C16:0 CoA ⇌ CoA + 0.01 1ag3p_BS | cytosol | 2.3.1.15 | - | -
rxn08546: glycerol-3-phosphate acyltransferase (C12:0) | Glycerol-3-phosphate + Dodecanoyl-ACP → ACP + 1-dodecanoyl-sn-glycerol 3-phosphate | cytosol | 2.3.1.15 | - | -
rxn08085: 1-tetradec-7-enoyl-sn-glycerol 3-phosphate O-acyltransferase (n-C14:1) | Tetradecenoyl-ACP + 1-tetradec-7-enoyl-sn-glycerol 3-phosphate ⇌ ACP + 1,2-ditetradec-7-enoyl-sn-glycerol 3-phosphate | cytosol | 2.3.1.51 | - | -
rxn08089: 1-octadec-7-enoyl-sn-glycerol 3-phosphate O-acyltransferase (n-C18:1) | Octadecenoyl-ACP + 1-octadec-11-enoyl-sn-glycerol 3-phosphate ⇌ ACP + 1,2-dioctadec-11-enoyl-sn-glycerol 3-phosphate | cytosol | 2.3.1.51 | - | -
rxn08548: glycerol-3-phosphate acyltransferase (C14:1) | Glycerol-3-phosphate + Tetradecenoyl-ACP ⇌ ACP + 1-tetradec-7-enoyl-sn-glycerol 3-phosphate | cytosol | 2.3.1.15 | - | -
rxn08552: glycerol-3-phosphate acyltransferase (C18:1) | Glycerol-3-phosphate + Octadecenoyl-ACP ⇌ ACP + 1-octadec-11-enoyl-sn-glycerol 3-phosphate | cytosol | 2.3.1.15 | - | -
rxn08802: Lysophospholipase L1 (2-acylglycerophosphotidate, n-C18:1) (periplasm) | H2O + 1-octadec-11-enoyl-sn-glycerol 3-phosphate → H+ + Glycerol-3-phosphate + octadecenoate | cytosol | 3.1.1.5 | - | -
rxn08547: glycerol-3-phosphate acyltransferase (C14:0) | Glycerol-3-phosphate + Myristoyl-ACP → ACP + 1-tetradecanoyl-sn-glycerol 3-phosphate | cytosol | 2.3.1.15 | - | -
rxn08084: 1-tetradecanoyl-sn-glycerol 3-phosphate O-acyltransferase (n-C14:0) | Myristoyl-ACP + 1-tetradecanoyl-sn-glycerol 3-phosphate → ACP + 1,2-ditetradecanoyl-sn-glycerol 3-phosphate | cytosol | 2.3.1.51 | - | -
rxn08797: Lysophospholipase L1 (2-acylglycerophosphotidate, n-C14:0) (periplasm) | H2O + 1-tetradecanoyl-sn-glycerol 3-phosphate → H+ + Glycerol-3-phosphate + Myristic acid | cytosol | 3.1.1.5 | - | -
rxn08549: glycerol-3-phosphate acyltransferase (C16:0) | Glycerol-3-phosphate + Palmitoyl-ACP → ACP + 1-hexadecanoyl-sn-glycerol 3-phosphate | cytosol | 2.3.1.15 | - | -
rxn08086: 1-hexadecanoyl-sn-glycerol 3-phosphate O-acyltransferase (n-C16:0) | Palmitoyl-ACP + 1-hexadecanoyl-sn-glycerol 3-phosphate → ACP + 1,2-dihexadecanoyl-sn-glycerol 3-phosphate | cytosol | 2.3.1.51 | - | -
rxn08799: Lysophospholipase L1 (2-acylglycerophosphotidate, n-C16:0) (periplasm) | H2O + 1-hexadecanoyl-sn-glycerol 3-phosphate → H+ + Glycerol-3-phosphate + Palmitate | cytosol | 3.1.1.5 | - | -